Purine metabolism in an organism or community that the file does not name
Subsystem of SRR9275144.asm1 (Gibbons-Lab/2021_microbiome_course_data), a genome-scale metabolic model of an organism or community that the file does not name. It holds 11 reactions and 7 genes.
The model file names no subsystems; reactions are grouped by the subsystem or pathway that their identifiers have in BiGG, VMH, KEGG or MetaCyc, so a group may be only a fragment of its pathway.

1. DGTP:pyruvate 2-O-phosphotransferase, cytosol (AGPOP), EC 2.7.1.40
   DGDP + H+ + Phosphoenolpyruvate => DGTP + Pyruvate  (cytosol)
   Genes: k141_53_22

2. ANTDR
   ATP + Reduced FMN => DATP + FMN C17H19N4O9P + H2O  (cytosol)
   Genes: k141_63_38

3. AP3S
   ADP + ATP + 4 H+ => P1,P3-Bis(5-adenosyl) triphosphate + Diphosphate  (cytosol)
   Genes: k141_15_15

4. TPHAP
   H2O + P1,P3-Bis(5-adenosyl) triphosphate => ADP + AMP + 5 H+  (cytosol)

5. ATAH_1
   Allantoate + H2O <=> (-)-Ureidoglycolate + Urea  (cytosol)

6. Deoxyguanosine kinase (DGNSK), EC 2.7.1.113, 2.7.1.145, 2.7.1.74
   ATP + Deoxyguanosine => ADP + DGMP + H+  (cytosol)
   Genes: k141_63_28

7. GDPDPKE
   ATP + GTP + 6 H+ => AMP + PppGpp  (cytosol)
   Genes: k141_56_230

8. PPGPPDPE
   H2O + PppGpp => GTP + 7 H+ + Diphosphate  (cytosol)
   Genes: k141_56_230

9. Nucleoside diphosphate kinase  ATPIDP (NDPK9), EC 2.7.4.6
   ATP + IDP <=> ADP + ITP  (cytosol)
   Genes: k141_63_66 or k141_93_13

10. RNTR2_2
   Reduced FMN + GTP => DGTP + FMN C17H19N4O9P + H2O  (cytosol)
   Genes: k141_63_38

11. DATP:pyruvate O2-phosphotransferase Purine metabolism EC:2.7.1.40 (r0280)
   DADP + H+ + Phosphoenolpyruvate => DATP + Pyruvate  (cytosol)
   Genes: k141_53_22

Genes: k141_53_22, k141_63_38, k141_15_15, k141_63_28, k141_56_230, k141_63_66, k141_93_13